ccme_p (ZOROLOLO/Chroococcidiopsis_GEM): BIFIDOSHUNT2
Organism: an organism or community that the file does not name
74 reactions and 18 genes.

reaction | equation | compartment | EC | gene rule | PMID
rxn00216_c0: ATP:D-glucose 6-phosphotransferase | D-Glucose + ATP => H+ + ADP + D-glucose-6-phosphate | cytosol | 2.7.1.1, 2.7.1.2 | NZ_CP083761_1_2573 | -
rxn00558_c0: D-glucose-6-phosphate aldose-ketose-isomerase | D-glucose-6-phosphate <=> D-fructose-6-phosphate | cytosol | 5.3.1.9 | NZ_CP083761_1_4580 | -
rxn00785_c0: D-Fructose 6-phosphate:D-glyceraldehyde-3-phosphate glycolaldehyde transferase | D-fructose-6-phosphate + Glyceraldehyde3-phosphate <=> D-Xylulose5-phosphate + D-Erythrose4-phosphate | cytosol | 2.2.1.1 | NZ_CP083761_1_4204 | -
rxn01116_c0: D-Ribulose-5-phosphate 3-epimerase | D-Ribulose5-phosphate <=> D-Xylulose5-phosphate | cytosol | 5.1.3.1 | NZ_CP083761_1_296 | -
rxn01187_c0: D-Xylulose 5-phosphate D-glyceraldehyde-3-phosphate-lyase (adding phosphate; acetyl-phosphate-forming) | Phosphate + D-Xylulose5-phosphate => H2O + Acetylphosphate + Glyceraldehyde3-phosphate | cytosol | 4.1.2.9 | NZ_CP083761_1_4453 | -
rxn00781_c0: D-Glyceraldehyde-3-phosphate:NAD+ oxidoreductase(phosphorylating) | Phosphate + NAD + Glyceraldehyde3-phosphate <=> H+ + NADH + 1,3-Bisphospho-D-glycerate | cytosol | 1.2.1.13 | NZ_CP083761_1_250 or NZ_CP083761_1_79 | -
rxn01100_c0: ATP:3-phospho-D-glycerate 1-phosphotransferase | 3-Phosphoglycerate + ATP <=> ADP + 1,3-Bisphospho-D-glycerate | cytosol | 2.7.2.3 | NZ_CP083761_1_528 | -
rxn01216_c0: 3-phospho-D-glycerate 1,2-phosphomutase | H+ + 1,3-Bisphospho-D-glycerate => DPG | cytosol | 5.4.2.11 | - | -
rxn01104_c0: 2,3-bisphospho-D-glycerate 2-phosphohydrolase | H2O + DPG => Phosphate + 2 H+ + 3-Phosphoglycerate | cytosol | 5.4.2.11 | - | -
rxn01106_c0: 2-Phospho-D-glycerate 2,3-phosphomutase | 2-Phospho-D-glycerate <=> 3-Phosphoglycerate | cytosol | 5.4.2.12 | NZ_CP083761_1_2610 or NZ_CP083761_1_3234 or NZ_CP083761_1_3836 | -
rxn01200_c0: Sedoheptulose-7-phosphate:D-glyceraldehyde-3-phosphate glycolaldehyde transferase | Glyceraldehyde3-phosphate + Sedoheptulose7-phosphate <=> ribose-5-phosphate + D-Xylulose5-phosphate | cytosol | 2.2.1.1 | NZ_CP083761_1_4204 | -
rxn00777_c0: D-ribose-5-phosphate aldose-ketose-isomerase | ribose-5-phosphate <=> D-Ribulose5-phosphate | cytosol | 5.3.1.6 | NZ_CP083761_1_3033 | -
rxn15114_c0: D-ribose-5-phosphate aldose-ketose-isomerase | alpha-D-Ribose 5-phosphate <=> D-Ribulose5-phosphate | cytosol | 5.3.1.6 | NZ_CP083761_1_3033 | -
rxn04443_c0: sedoheptulose-7-phosphate:D-glyceraldehyde-3-phosphate glycolaldehydetransferase | ribose-5-phosphate + Aminofructose 6-phosphate <=> Sedoheptulose7-phosphate + Iminoerythrose 4-phosphate | cytosol | 2.2.1.1 | NZ_CP083761_1_4204 | -
rxn01333_c0: sedoheptulose-7-phosphate:D-glyceraldehyde-3-phosphate glyceronetransferase | Glyceraldehyde3-phosphate + Sedoheptulose7-phosphate <=> D-fructose-6-phosphate + D-Erythrose4-phosphate | cytosol | 2.2.1.2 | NZ_CP083761_1_1250 | -
rxn02380_c0: beta-D-Glucose 6-phosphate ketol-isomerase | beta-D-Glucose 6-phosphate <=> D-fructose-6-phosphate | cytosol | 5.3.1.9 | NZ_CP083761_1_4580 | -
rxn15271_c0: beta-D-Fructose 6-phosphate:D-glyceraldehyde-3-phosphate glycolaldehyde transferase | Glyceraldehyde3-phosphate + 6-O-phosphonato-beta-D-fructofuranose <=> D-Xylulose5-phosphate + D-Erythrose4-phosphate | cytosol | 2.2.1.1 | NZ_CP083761_1_4204 | -
rxn04676_c0: D-xylulose-5-phosphate:thiamin diphosphate glycolaldehydetransferase | TPP + D-Xylulose5-phosphate <=> Glyceraldehyde3-phosphate + 2-(1,2-Dihydroxyethyl)-TPP | cytosol | 2.2.1.1 | NZ_CP083761_1_4204 | -
rxn15228_c0: Sedoheptulose-7-phosphate:D-glyceraldehyde-3-phosphate glycolaldehyde transferase | Glyceraldehyde3-phosphate + Sedoheptulose7-phosphate <=> D-Xylulose5-phosphate + alpha-D-Ribose 5-phosphate | cytosol | 2.2.1.1 | NZ_CP083761_1_4204 | -
rxn15630_c0: sedoheptulose-7-phosphate:D-glyceraldehyde-3-phosphate glycolaldehydetransferase | Aminofructose 6-phosphate + alpha-D-Ribose 5-phosphate <=> Sedoheptulose7-phosphate + Iminoerythrose 4-phosphate | cytosol | 2.2.1.1 | NZ_CP083761_1_4204 | -
rxn04678_c0: D-Sedoheptulose-7-phosphate:thiamin diphosphate glycolaldehydetransferase | TPP + Sedoheptulose7-phosphate <=> ribose-5-phosphate + 2-(1,2-Dihydroxyethyl)-TPP | cytosol | 2.2.1.1 | NZ_CP083761_1_4204 | -
rxn15640_c0: D-Sedoheptulose-7-phosphate:thiamin diphosphate glycolaldehydetransferase | TPP + Sedoheptulose7-phosphate <=> 2-(1,2-Dihydroxyethyl)-TPP + alpha-D-Ribose 5-phosphate | cytosol | 2.2.1.1 | NZ_CP083761_1_4204 | -
rxn00225_c0: ATP:acetate phosphotransferase | ATP + Acetate <=> ADP + Acetylphosphate | cytosol | 2.7.2.1 | NZ_CP083761_1_1234 or NZ_CP083761_1_2898 | -
rxn01977_c0: alpha-D-Glucose 6-phosphate ketol-isomerase | D-glucose-6-phosphate <=> beta-D-Glucose 6-phosphate | cytosol | 5.3.1.9 | NZ_CP083761_1_4580 | -
rxn00459_c0: 2-phospho-D-glycerate hydro-lyase (phosphoenolpyruvate-forming) | 2-Phospho-D-glycerate <=> H2O + Phosphoenolpyruvate | cytosol | 4.2.1.11 | NZ_CP083761_1_2329 | -
rxn00148_c0: ATP:pyruvate 2-O-phosphotransferase | H+ + ADP + Phosphoenolpyruvate => Pyruvate + ATP | cytosol | 2.7.1.40 | NZ_CP083761_1_1755 or NZ_CP083761_1_4600 | -
rxn00499_c0: (S)-Lactate:NAD+ oxidoreductase | NAD + L-Lactate <=> H+ + Pyruvate + NADH | cytosol | 1.1.1.27 | - | -
rxn00304_c0: GTP:pyruvate 2-O-phosphotransferase | H+ + Phosphoenolpyruvate + GDP => Pyruvate + GTP | cytosol | 2.7.1.40 | NZ_CP083761_1_1755 or NZ_CP083761_1_4600 | -
rxn00411_c0: CTP:pyruvate 2-O-phosphotransferase | H+ + Phosphoenolpyruvate + CDP => Pyruvate + CTP | cytosol | 2.7.1.40 | NZ_CP083761_1_1755 or NZ_CP083761_1_4600 | -
rxn00460_c0: UTP:pyruvate 2-O-phosphotransferase | H+ + UDP + Phosphoenolpyruvate => Pyruvate + UTP | cytosol | 2.7.1.40 | NZ_CP083761_1_1755 or NZ_CP083761_1_4600 | -
rxn00517_c0: ITP:pyruvate 2-O-phosphotransferase | H+ + Phosphoenolpyruvate + IDP => Pyruvate + ITP | cytosol | 2.7.1.40 | NZ_CP083761_1_1755 or NZ_CP083761_1_4600 | -
rxn00518_c0: ITP:D-glucose 6-phosphotransferase | D-Glucose + ITP => H+ + D-glucose-6-phosphate + IDP | cytosol | 2.7.1.1, 2.7.1.2 | NZ_CP083761_1_2573 | -
rxn00635_c0: ITP:D-fructose 6-phosphotransferase | ITP + D-Fructose => H+ + IDP + D-fructose-6-phosphate | cytosol | 2.7.1.1, 2.7.1.2 | NZ_CP083761_1_2573 | -
rxn00976_c0: ITP:D-mannose 6-phosphotransferase | ITP + D-Mannose => H+ + IDP + D-mannose-6-phosphate | cytosol | 2.7.1.1, 2.7.1.2 | NZ_CP083761_1_2573 | -
rxn01442_c0: ITP:D-glucosamine 6-phosphotransferase | ITP + GLUM => H+ + IDP + D-Glucosamine phosphate | cytosol | 2.7.1.1, 2.7.1.2 | NZ_CP083761_1_2573 | -
rxn02043_c0: ITP:D-hexose 6-phosphotransferase | ITP + D-Hexose => IDP + D-Hexose 6-phosphate | cytosol | 2.7.1.1, 2.7.1.2 | NZ_CP083761_1_2573 | -
rxn02059_c0: ITP:D-hexose 6-phosphotransferase | ITP + Sorbitol => H+ + IDP + Sorbitol 6-phosphate | cytosol | 2.7.1.1, 2.7.1.2 | NZ_CP083761_1_2573 | -
rxn15058_c0: ITP:D-glucose 6-phosphotransferase | ITP + ALPHA-D-GLUCOSE => H+ + IDP + 6-O-phosphonato-alpha-D-glucopyranose | cytosol | 2.7.1.1, 2.7.1.2 | NZ_CP083761_1_2573 | -
rxn15364_c0: alpha-D-Glucose 6-phosphate ketol-isomerase | 6-O-phosphonato-alpha-D-glucopyranose <=> 6-O-phosphonato-beta-D-fructofuranose | cytosol | 5.3.1.9 | NZ_CP083761_1_4580 | -
rxn15059_c0: ITP:D-glucose 6-phosphotransferase | beta-D-Glucose + ITP => H+ + IDP + beta-D-Glucose 6-phosphate | cytosol | 2.7.1.1, 2.7.1.2 | NZ_CP083761_1_2573 | -
rxn15084_c0: ITP:D-fructose 6-phosphotransferase | ITP + D-Fructose => H+ + IDP + 6-O-phosphonato-beta-D-fructofuranose | cytosol | 2.7.1.1, 2.7.1.2 | NZ_CP083761_1_2573 | -
rxn15175_c0: ITP:D-mannose 6-phosphotransferase | ITP + ALPHA-D-MANNOSE => H+ + IDP + D-mannose-6-phosphate | cytosol | 2.7.1.1, 2.7.1.2 | NZ_CP083761_1_2573 | -
rxn15176_c0: ITP:D-mannose 6-phosphotransferase | ITP + beta-D-Mannose => H+ + IDP + D-mannose-6-phosphate | cytosol | 2.7.1.1, 2.7.1.2 | NZ_CP083761_1_2573 | -
rxn15287_c0: ITP:D-glucosamine 6-phosphotransferase | ITP + beta-D-Glucosamine => H+ + IDP + D-Glucosamine phosphate | cytosol | 2.7.1.1, 2.7.1.2 | NZ_CP083761_1_2573 | -
rxn00840_c0: dATP:pyruvate 2-O-phosphotransferase | H+ + Phosphoenolpyruvate + dADP => Pyruvate + dATP | cytosol | 2.7.1.40 | NZ_CP083761_1_1755 or NZ_CP083761_1_4600 | -
rxn00841_c0: dATP:D-glucose 6-phosphotransferase | D-Glucose + dATP => H+ + D-glucose-6-phosphate + dADP | cytosol | 2.7.1.1, 2.7.1.2 | NZ_CP083761_1_2573 | -
rxn00842_c0: dATP:D-fructose 6-phosphotransferase | D-Fructose + dATP => H+ + D-fructose-6-phosphate + dADP | cytosol | 2.7.1.1, 2.7.1.2 | NZ_CP083761_1_2573 | -
rxn00978_c0: dATP:D-mannose 6-phosphotransferase | dATP + D-Mannose => H+ + D-mannose-6-phosphate + dADP | cytosol | 2.7.1.1, 2.7.1.2 | NZ_CP083761_1_2573 | -
rxn01443_c0: dATP:D-glucosamine 6-phosphotransferase | dATP + GLUM => H+ + D-Glucosamine phosphate + dADP | cytosol | 2.7.1.1, 2.7.1.2 | NZ_CP083761_1_2573 | -
rxn02044_c0: dATP:D-hexose 6-phosphotransferase | dATP + D-Hexose => dADP + D-Hexose 6-phosphate | cytosol | 2.7.1.1, 2.7.1.2 | NZ_CP083761_1_2573 | -
rxn02060_c0: dATP:D-hexose 6-phosphotransferase | dATP + Sorbitol => H+ + dADP + Sorbitol 6-phosphate | cytosol | 2.7.1.1, 2.7.1.2 | NZ_CP083761_1_2573 | -
rxn15148_c0: dATP:D-glucose 6-phosphotransferase | dATP + ALPHA-D-GLUCOSE => H+ + dADP + 6-O-phosphonato-alpha-D-glucopyranose | cytosol | 2.7.1.1, 2.7.1.2 | NZ_CP083761_1_2573 | -
rxn15149_c0: dATP:D-glucose 6-phosphotransferase | beta-D-Glucose + dATP => H+ + dADP + beta-D-Glucose 6-phosphate | cytosol | 2.7.1.1, 2.7.1.2 | NZ_CP083761_1_2573 | -
rxn15150_c0: dATP:D-fructose 6-phosphotransferase | D-Fructose + dATP => H+ + dADP + 6-O-phosphonato-beta-D-fructofuranose | cytosol | 2.7.1.1, 2.7.1.2 | NZ_CP083761_1_2573 | -
rxn15180_c0: dATP:D-mannose 6-phosphotransferase | dATP + ALPHA-D-MANNOSE => H+ + D-mannose-6-phosphate + dADP | cytosol | 2.7.1.1, 2.7.1.2 | NZ_CP083761_1_2573 | -
rxn15181_c0: dATP:D-mannose 6-phosphotransferase | dATP + beta-D-Mannose => H+ + D-mannose-6-phosphate + dADP | cytosol | 2.7.1.1, 2.7.1.2 | NZ_CP083761_1_2573 | -
rxn15288_c0: dATP:D-glucosamine 6-phosphotransferase | dATP + beta-D-Glucosamine => H+ + D-Glucosamine phosphate + dADP | cytosol | 2.7.1.1, 2.7.1.2 | NZ_CP083761_1_2573 | -
rxn01354_c0: dGTP:pyruvate 2-O-phosphotransferase | H+ + Phosphoenolpyruvate + dGDP => Pyruvate + dGTP | cytosol | 2.7.1.40 | NZ_CP083761_1_1755 or NZ_CP083761_1_4600 | -
rxn01667_c0: NTP:pyruvate O2-phosphotransferase | H+ + Phosphoenolpyruvate + NDP => Pyruvate + NTP | cytosol | 2.7.1.40 | NZ_CP083761_1_1755 or NZ_CP083761_1_4600 | -
rxn00547_c0: ATP:D-fructose 6-phosphotransferase | ATP + D-Fructose => H+ + ADP + D-fructose-6-phosphate | cytosol | 2.7.1.1, 2.7.1.2 | NZ_CP083761_1_2573 | -
rxn00975_c0: ATP:D-mannose 6-phosphotransferase | ATP + D-Mannose => H+ + ADP + D-mannose-6-phosphate | cytosol | 2.7.1.1, 2.7.1.2 | NZ_CP083761_1_2573 | -
rxn01169_c0: ATP:beta-D-glucose 6-phosphotransferase | beta-D-Glucose + ATP => H+ + ADP + beta-D-Glucose 6-phosphate | cytosol | 2.7.1.1, 2.7.1.2 | NZ_CP083761_1_2573 | -
rxn01439_c0: ATP:D-glucosamine 6-phosphotransferase | ATP + GLUM => H+ + ADP + D-Glucosamine phosphate | cytosol | 2.7.1.1, 2.7.1.2 | NZ_CP083761_1_2573 | -
rxn02042_c0: ATP:D-hexose 6-phosphotransferase | ATP + D-Hexose => ADP + D-Hexose 6-phosphate | cytosol | 2.7.1.1, 2.7.1.2 | NZ_CP083761_1_2573 | -
rxn02057_c0: ATP:D-hexose 6-phosphotransferase | ATP + Sorbitol => H+ + ADP + Sorbitol 6-phosphate | cytosol | 2.7.1.1, 2.7.1.2 | NZ_CP083761_1_2573 | -
rxn02228_c0: 3-Mercaptolactate:NAD+ oxidoreductase | NAD + 3-Mercaptolactate <=> H+ + NADH + Mercaptopyruvate | cytosol | 1.1.1.27 | - | -
rxn02936_c0: 3-Phospho-D-erythronate hydro-lyase | 3-Phospho-D-erythronate <=> H2O + Phosphoenol-4-deoxy-3-tetrulosonate | cytosol | 4.2.1.11 | NZ_CP083761_1_2329 | -
rxn15081_c0: ATP:D-fructose 6-phosphotransferase | ATP + D-Fructose => H+ + ADP + 6-O-phosphonato-beta-D-fructofuranose | cytosol | 2.7.1.1, 2.7.1.2 | NZ_CP083761_1_2573 | -
rxn15173_c0: ATP:D-mannose 6-phosphotransferase | ATP + ALPHA-D-MANNOSE => H+ + ADP + D-mannose-6-phosphate | cytosol | 2.7.1.1, 2.7.1.2 | NZ_CP083761_1_2573 | -
rxn15174_c0: ATP:D-mannose 6-phosphotransferase | ATP + beta-D-Mannose => H+ + ADP + D-mannose-6-phosphate | cytosol | 2.7.1.1, 2.7.1.2 | NZ_CP083761_1_2573 | -
rxn15249_c0: ATP:alpha-D-glucose 6-phosphotransferase | ATP + ALPHA-D-GLUCOSE => H+ + ADP + 6-O-phosphonato-alpha-D-glucopyranose | cytosol | 2.7.1.1, 2.7.1.2 | NZ_CP083761_1_2573 | -
rxn15284_c0: ATP:D-glucosamine 6-phosphotransferase | ATP + beta-D-Glucosamine => H+ + ADP + D-Glucosamine phosphate | cytosol | 2.7.1.1, 2.7.1.2 | NZ_CP083761_1_2573 | -
rxn15435_c0: ATP:D-fructose 6-phosphotransferase | ATP + FRUCTOSE => H+ + ADP + 6-O-phosphonato-beta-D-fructofuranose | cytosol | 2.7.1.1, 2.7.1.2 | NZ_CP083761_1_2573 | -
rxn33862_c0: Ribulose Phosphate 3 Epimerase | L-ribulose-5-phosphate <=> L-Xylulose 5-phosphate | cytosol | 5.1.3.1 | NZ_CP083761_1_296 | -

Genes: NZ_CP083761_1_1755, NZ_CP083761_1_4600, NZ_CP083761_1_2573, NZ_CP083761_1_1234, NZ_CP083761_1_2898, NZ_CP083761_1_2329, NZ_CP083761_1_4580, NZ_CP083761_1_3033, NZ_CP083761_1_250, NZ_CP083761_1_79, NZ_CP083761_1_4204, NZ_CP083761_1_528, NZ_CP083761_1_2610, NZ_CP083761_1_3234, NZ_CP083761_1_3836, NZ_CP083761_1_296, NZ_CP083761_1_4453, NZ_CP083761_1_1250